TBhypometabat3180Balanced (celawson87/reverseEcology): NAD and NADP cofactor biosynthesis global
Organism: an organism or community that the file does not name
3 reactions and 2 genes.

1. NAD kinase (dTTP) (rxn10060), EC 2.7.1.23
   NAD + TTP <=> NADP + dTDP  (cytoplasm)
   Genes: kb|g.234898.CDS.747

2. ATP:NAD+ 2'-phosphotransferase (rxn00077), EC 2.7.1.23
   NAD + ATP <=> ADP + NADP  (cytoplasm)
   Genes: kb|g.234898.CDS.747

3. Deamido-NAD+:L-glutamine amido-ligase (AMP-forming) (rxn00190), EC 6.3.5.1
   H2O + ATP + L-Glutamine + Deamido-NAD => NAD + PPi + L-Glutamate + AMP  (cytoplasm)
   Genes: kb|g.234898.CDS.124